glutaryl-CoA degradation in an organism or community that the file does not name
Subsystem of ecoli_k12-draft (kshitijtandon/fisabio-gapseq-workshop), a genome-scale metabolic model of an organism or community that the file does not name. It holds 25 reactions and 9 genes.

1. Acetyl-CoA:acetyl-CoA C-acetyltransferase, EC 2.3.1.16, 2.3.1.9
   2 Acetyl-CoA <=> CoA + Acetoacetyl-CoA  (cytosol)
   Genes: NP_415915.1 or NP_416728.1 or NP_416844.1 or NP_417321.2 or YP_026272.1

2. (S)-3-Hydroxybutanoyl-CoA:NAD+ oxidoreductase, EC 1.1.1.35
   NAD + (S)-3-Hydroxybutyryl-CoA <=> H+ + NADH + Acetoacetyl-CoA  (cytosol)
   Genes: NP_415913.1 and (NP_416843.1 or NP_418288.1)

3. butanoyl-CoA:acetyl-CoA C-butanoyltransferase, EC 2.3.1.16, 2.3.1.9
   Acetyl-CoA + Butyryl-CoA <=> CoA + 3-Oxohexanoyl-CoA  (cytosol)
   Genes: NP_415915.1 or NP_416728.1 or NP_416844.1 or NP_417321.2 or YP_026272.1

4. (S)-Hydroxyhexanoyl-CoA:NAD+ oxidoreductase, EC 1.1.1.35
   NAD + (S)-Hydroxyhexanoyl-CoA <=> H+ + NADH + 3-Oxohexanoyl-CoA  (cytosol)
   Genes: NP_415913.1 and (NP_416843.1 or NP_418288.1)

5. Glutaryl-CoA:(acceptor) 2,3-oxidoreductase (decarboxylating), EC 1.3.8.6
   H+ + FAD + Glutaryl-CoA => CO2 + Crotonyl-CoA + FADH2  (cytosol)
   Genes: NP_416216.5

6. (S)-3-Hydroxybutanoyl-CoA hydro-lyase, EC 4.2.1.55
   (S)-3-Hydroxybutyryl-CoA <=> H2O + Crotonyl-CoA  (cytosol)

7. (3R)-3-Hydroxybutanoyl-CoA hydro-lyase, EC 4.2.1.55
   (R)-3-Hydroxybutanoyl-CoA <=> H2O + Crotonyl-CoA  (cytosol)

8. rxn03874, EC 4.2.1.55
   H2O + H+ + Crotonyl-CoA <=> 3-Hydroxybutanoyl-CoA  (cytosol)

9. (S)-3-Hydroxyhexadecanoyl-CoA:NAD+ oxidoreductase, EC 1.1.1.35
   NAD + (S)-3-Hydroxyhexadecanoyl-CoA <=> H+ + NADH + 3-Oxopalmitoyl-CoA  (cytosol)
   Genes: NP_415913.1 and (NP_416843.1 or NP_418288.1)

10. (S)-3-Hydroxydodecanoyl-CoA:NAD+ oxidoreductase, EC 1.1.1.35
   NAD + (S)-3-Hydroxydodecanoyl-CoA <=> H+ + NADH + 3-Oxododecanoyl-CoA  (cytosol)
   Genes: NP_415913.1 and (NP_416843.1 or NP_418288.1)

11. (S)-Hydroxydecanoyl-CoA:NAD+ oxidoreductase, EC 1.1.1.35
   NAD + (S)-Hydroxydecanoyl-CoA <=> H+ + NADH + 3-Oxodecanoyl-CoA  (cytosol)
   Genes: NP_415913.1 and (NP_416843.1 or NP_418288.1)

12. (S)-Hydroxyoctanoyl-CoA:NAD+ oxidoreductase, EC 1.1.1.35
   NAD + (S)-Hydroxyoctanoyl-CoA <=> H+ + NADH + 3-Oxooctanoyl-CoA  (cytosol)
   Genes: NP_415913.1 and (NP_416843.1 or NP_418288.1)

13. 3alpha,7alpha,24-trihydroxy-5beta-cholestanoyl-CoA:NAD+ oxidoreductase, EC 1.1.1.35
   NAD + 3alpha,7alpha,24-Trihydroxy-5beta-cholestanoyl-CoA <=> H+ + NADH + 3alpha,7alpha-Dihydroxy-5beta-24-oxocholestanoyl-CoA  (cytosol)
   Genes: NP_415913.1 and (NP_416843.1 or NP_418288.1)

14. 3alpha,7alpha,12alpha,24-tetrahydroxy-5beta-cholestanoyl-CoA:NAD+ oxidoreductase, EC 1.1.1.35
   NAD + 3alpha,7alpha,12alpha,24-Tetrahydroxy-5beta-cholestanoyl-CoA <=> H+ + NADH + 3alpha,7alpha,12alpha-Trihydroxy-5beta-24-oxocholestanoyl-CoA  (cytosol)
   Genes: NP_415913.1 and (NP_416843.1 or NP_418288.1)

15. 3alpha,7alpha,12alpha,24-tetrahydroxy-5beta-cholestanoyl-CoA:NAD+ oxidoreductase, EC 1.1.1.35
   NAD + (24R,25R)-3alpha,7alpha,12alpha,24-Tetrahydroxy-5beta-cholestan-26- oyl-CoA <=> H+ + NADH + 3alpha,7alpha,12alpha-Trihydroxy-5beta-24-oxocholestanoyl-CoA  (cytosol)
   Genes: NP_415913.1 and (NP_416843.1 or NP_418288.1)

16. (3S)-3-Hydroxyacyl-CoA:NAD+ oxidoreductase, EC 1.1.1.35
   NAD + (Hydroxymethylphenyl)succinyl-CoA <=> H+ + NADH + Benzoylsuccinyl-CoA  (cytosol)
   Genes: NP_415913.1 and (NP_416843.1 or NP_418288.1)

17. (S)-3-hydroxyacyl-CoA:NAD+ oxidoreductase, EC 1.1.1.35
   H+ + NADH + 3-Oxoadipyl-CoA => NAD + (3S)-3-Hydroxyadipyl-CoA  (cytosol)
   Genes: NP_415913.1 and (NP_416843.1 or NP_418288.1)

18. (3S)-3-Hydroxyacyl-CoA:NAD+ oxidoreductase, EC 1.1.1.35
   NAD + (S)-3-Hydroxyacyl-CoA <=> H+ + NADH + 3-Oxoacyl-CoA  (cytosol)
   Genes: NP_415913.1 and (NP_416843.1 or NP_418288.1)

19. (S)-3-Hydroxytetradecanoyl-CoA:NAD+ oxidoreductase, EC 1.1.1.35
   H+ + NADH + 3-Oxotetradecanoyl-CoA => NAD + (S)-3-Hydroxytetradecanoyl-CoA  (cytosol)
   Genes: NP_415913.1 and (NP_416843.1 or NP_418288.1)

20. rxn07680, EC 1.1.1.35
   NAD + 3-Hydroxy-OPC8-CoA <=> H+ + NADH + 3-Oxo-OPC8-CoA  (cytosol)
   Genes: NP_415913.1 and (NP_416843.1 or NP_418288.1)

21. rxn07684, EC 1.1.1.35
   NAD + 3-Hydroxy-OPC6-CoA <=> H+ + NADH + 3-Oxo-OPC6-CoA  (cytosol)
   Genes: NP_415913.1 and (NP_416843.1 or NP_418288.1)

22. rxn07688, EC 1.1.1.35
   NAD + 3-Hydroxy-OPC4-CoA <=> H+ + NADH + 3-Oxo-OPC4-CoA  (cytosol)
   Genes: NP_415913.1 and (NP_416843.1 or NP_418288.1)

23. 3-hydroxy-5-methylhex-4-enoyl-CoA:NAD+ oxidoreductase, EC 1.1.1.35
   NAD + 3-Hydroxy-5-methylhex-4-enoyl-CoA <=> H+ + NADH + 5-Methyl-3-oxo-4-hexenoyl-CoA  (cytosol)
   Genes: NP_415913.1 and (NP_416843.1 or NP_418288.1)

24. 3-hydroxyacyl-CoA dehydrogenase (3-oxooctadecanoyl-CoA), EC 1.1.1.35
   NAD + (S)-3-Hydroxyoctadecanoyl-CoA => H+ + NADH + 3-Oxostearoyl-CoA  (cytosol)
   Genes: NP_415913.1 and (NP_416843.1 or NP_418288.1)

25. 3-Hydroxy-2-methylpropanoate:NAD+ oxidoreductase, EC 1.1.1.35
   NAD + (2R)-3-hydroxy-2-methylpropanoate <=> H+ + NADH + (2S)-2-methyl-3-oxopropanoate  (cytosol)
   Genes: NP_415913.1 and (NP_416843.1 or NP_418288.1)

Genes: NP_415915.1, NP_416728.1, NP_416844.1, NP_417321.2, YP_026272.1, NP_415913.1, NP_416843.1, NP_418288.1, NP_416216.5